Cysteine and methionine metabolism in Limosilactobacillus fermentum
Subsystem of Lactobacillus fermentum strain 222 (Tjmoutinho/Lactobacillus), a genome-scale metabolic model of Limosilactobacillus fermentum. It holds 13 reactions and 12 genes.
The model file names no subsystems; reactions are grouped by the subsystem or pathway that their identifiers have in BiGG, VMH, KEGG or MetaCyc, so a group may be only a fragment of its pathway.

reaction | equation | compartment | EC | gene rule | PMID
Methylthioadenosine methylthioribohydrolase | H2O + 5-Methylthioadenosine <=> Adenine + 5-Methylthio-D-ribose | cytosol | 3.2.2.16, 3.2.2.9 | 1613__SBML_DOT$SBML_DOT__peg_._1381 and 1613__SBML_DOT$SBML_DOT__peg_._1381 | -
S-Adenosyl-L-homocysteine homocysteinylribohydrolase | H2O + S-Adenosyl-homocysteine <=> Adenine + S-Ribosylhomocysteine | cytosol | 3.2.2.9 | 1613__SBML_DOT$SBML_DOT__peg_._1381 and 1613__SBML_DOT$SBML_DOT__peg_._1381 | -
O-acetyl-L-homoserine acetate-lyase (L-homocysteine forming) | H2S2O3 + O-Acetyl-L-homoserine + trdrd => Acetate + H+ + Sulfite + Homocysteine + trdox | cytosol | - | 1613__SBML_DOT$SBML_DOT__peg_._1362 | -
O-Acetyl-L-homoserine succinate-lyase (adding cysteine) | L-Cysteine + O-Acetyl-L-homoserine <=> Acetate + H+ + Cystathionine | cytosol | 2.5.1.48 | 1613__SBML_DOT$SBML_DOT__peg_._1362 | -
S-Adenosyl-L-methionine:L-homocysteine S-methyltransferase | S-Adenosyl-L-methionine + Homocysteine <=> S-Adenosyl-homocysteine + L-Methionine + H+ | cytosol | 2.1.1.10 | 1613__SBML_DOT$SBML_DOT__peg_._1345 | -
ATP:L-methionine S-adenosyltransferase | H2O + ATP + L-Methionine => Phosphate + PPi + S-Adenosyl-L-methionine + H+ | cytosol | 2.5.1.6 | 1613__SBML_DOT$SBML_DOT__peg_._300 | -
2-keto-4-methylthiobutyrate transamination | L-Glutamate + 4-methylthio 2-oxobutyrate <=> 2-Oxoglutarate + L-Methionine | cytosol | 2.6.1.5, 2.6.1.57 | 1613__SBML_DOT$SBML_DOT__peg_._1595 | -
5-Methyltetrahydrofolate:L-homocysteine S-methyltransferase | L-Methionine + Tetrahydrofolate => Homocysteine + 5-Methyltetrahydrofolate | cytosol | 2.1.1.13 | - | -
L-Cysteine hydrogen-sulfide-lyase (deaminating; pyruvate-forming) | H2O + L-Cysteine => NH3 + Pyruvate + H+ + H2S | cytosol | 4.1.99.1, 4.4.1.1, 4.4.1.28 | 1613__SBML_DOT$SBML_DOT__peg_._1502 or 1613__SBML_DOT$SBML_DOT__peg_._1363 | -
O-acetyl-L-homoserine:hydrogen sulfide S-(3-amino-3-carboxypropyl)transferase | H2S + O-Acetyl-L-homoserine => Acetate + Homocysteine | cytosol | 2.5.1.49, 4.2.99.10 | 1613__SBML_DOT$SBML_DOT__peg_._1362 | -
3-Mercaptolactate:NAD+ oxidoreductase | NAD + 3-Mercaptolactate <=> NADH + H+ + Mercaptopyruvate | cytosol | 1.1.1.27 | 1613__SBML_DOT$SBML_DOT__peg_._1372 or 1613__SBML_DOT$SBML_DOT__peg_._1377 or 1613__SBML_DOT$SBML_DOT__peg_._1602 | -
Succinyl-CoA:L-homoserine O-succinyltransferase | Succinyl-CoA + L-Homoserine => CoA + O-Succinyl-L-homoserine | cytosol | 2.3.1.46 | 1613__SBML_DOT$SBML_DOT__peg_._1348 or 1613__SBML_DOT$SBML_DOT__peg_._1599 | -
O-Succinyl-L-homoserine succinate-lyase (deaminating; 2-oxobutanoate-forming) | H2O + O-Succinyl-L-homoserine => NH3 + Succinate + H+ + 2-Oxobutyrate | cytosol | 2.5.1.48, 4.3.1.- | 1613__SBML_DOT$SBML_DOT__peg_._1362 | -